One subsystem of Corynebacterium_glutamicum_ATCC_13032_SEED_model (yw595/SEED), a genome-scale metabolic model of Corynebacterium glutamicum ATCC 13032: 5 reactions and 2 genes.

1. GTP 7,8-8,9-dihydrolase, EC 3.5.4.16
   H2O + GTP → Formamidopyrimidine nucleoside triphosphate  (cytosol)
   Genes: peg.1540

2. Formamidopyrimidine nucleoside triphosphate 7,8-8,9-dihydrolase, EC 3.5.4.16
   H2O + Formamidopyrimidine nucleoside triphosphate ⇌ Formate + H+ + 2,5-Diaminopyrimidine nucleoside triphosphate  (cytosol)
   Genes: peg.1540

3. GTP 7,8-8,9-dihydrolase, EC 3.5.4.16
   2,5-Diaminopyrimidine nucleoside triphosphate ⇌ 2,5-Diamino-6-(5'-triphosphoryl-3',4'-trihydroxy-2'-oxopentyl)- amino-4-oxopyrimidine  (cytosol)
   Genes: peg.1540

4. 2-Amino-4-hydroxy-6-(erythro-1,2,3-trihydroxypropyl), EC 3.5.4.16
   2,5-Diamino-6-(5'-triphosphoryl-3',4'-trihydroxy-2'-oxopentyl)- amino-4-oxopyrimidine → H2O + 7,8-Dihydroneopterin 3'-triphosphate  (cytosol)
   Genes: peg.1540

5. 4a-hydroxytetrahydrobiopterin hydro-lyase, EC 4.2.1.96
   4a-Hydroxytetrahydrobiopterin ⇌ H2O + Dihydrobiopterin  (cytosol)
   Genes: peg.495

Genes: peg.1540, peg.495

Subsystem: Pterin biosynthesis